metacyc:inosine-5'-phosphate biosynthesis I in Escherichia coli K-12
Subsystem of Escherichia coli str. K-12 substr. MG1655 merged with RP_model_1_1 (brsynth/rptools), a genome-scale metabolic model of Escherichia coli K-12. It holds 4 reactions and 4 genes.
The model file names no subsystems; reactions are grouped by the subsystem or pathway that their identifiers have in BiGG, VMH, KEGG or MetaCyc, so a group may be only a fragment of its pathway.

1. R26F0C5C0, EC 2.1.2.3, 3.5.4.10
   IMP + H2O <-> 5-formamido-1-(5-phospho-D-ribosyl)imidazole-4-carboxamide(2-)  (cytoplasm)
   Genes: PUR9_ECOLI
   Rhea 18445, 18446; KEGG R01127; MetaNetX MNXR100783

2. R93B51B78, EC 4.3.2.2
   5-amino-1-(5-phospho-D-ribosyl)imidazole-4-carboxamide + fumarate <-> (2S)-2-[5-amino-1-(5-phospho-beta-D-ribosyl)imidazole-4-carboxamido]succinate  (cytoplasm)
   Genes: PUR8_ECOLI
   Rhea 23920, 23921; KEGG R04559; MetaNetX MNXR108966

3. RFBD175CD, EC 5.4.99.18
   H(+) + 5-carboxylatoamino-1-(5-O-phosphonato-D-ribosyl)imidazole(3-) <-> 5-amino-1-(5-phospho-D-ribosyl)imidazole-4-carboxylate  (cytoplasm)
   Genes: PURE_ECOLI
   Rhea 13193, 13194; KEGG R07405; MetaNetX MNXR95645

4. R2FD92936, EC 6.3.2.6
   ATP + L-aspartate + 5-amino-1-(5-phospho-D-ribosyl)imidazole-4-carboxylate -> 2 H(+) + (2S)-2-[5-amino-1-(5-phospho-beta-D-ribosyl)imidazole-4-carboxamido]succinate + ADP + phosphate  (cytoplasm)
   Genes: PUR7_ECOLI
   Rhea 22628, 22629; KEGG R04591; MetaNetX MNXR108987